A KEGG organism pathway
Organism: Cutibacterium acnes subsp. defendens ATCC 11828 (Prokaryotes > Bacteria > Actinomycetota > Cutibacterium)
The steps and any description are KEGG's general ones. This genome's genes are matched to them by orthology.
Only part of this genome's gene assignments is listed here.

Reactions
* 2-Oxo-3-hydroxy-4-phosphobutanoate <=> O-Phospho-4-hydroxy-L-threonine. O-Phospho-4-hydroxy-L-threonine + 2-Oxoglutarate <=> 2-Oxo-3-hydroxy-4-phosphobutanoate + L-Glutamate (R05085, EC 2.6.1.52). Catalysed by phosphoserine aminotransferase: TIIST44_07170.
* D-Ribose 5-phosphate + D-Glyceraldehyde 3-phosphate + L-Glutamine => Pyridoxal phosphate. D-Ribose 5-phosphate + D-Glyceraldehyde 3-phosphate + L-Glutamine <=> Pyridoxal phosphate + L-Glutamate + 3 H2O + Orthophosphate (R10089, EC 4.3.3.6). Catalysed by pyridoxal 5'-phosphate synthase pdxS subunit: TIIST44_09815; pyridoxal 5'-phosphate synthase pdxT subunit: TIIST44_09810.
* O-Phospho-4-hydroxy-L-threonine => 4-Hydroxy-L-threonine. O-Phospho-4-hydroxy-L-threonine + H2O <=> 4-Hydroxy-L-threonine + Orthophosphate (R05086, EC 4.2.3.1). Catalysed by threonine synthase: TIIST44_08335.
* Pyridoxine <=> Pyridoxal. Pyridoxine + NADP+ <=> Pyridoxal + NADPH + H+ (R01708, EC 1.1.1.65). Catalysed by pyridoxine 4-dehydrogenase: TIIST44_11710.
* Pyridoxal => Pyridoxal phosphate. ATP + Pyridoxal <=> ADP + Pyridoxal phosphate (R00174, EC 2.7.1.35). Catalysed by pyridoxine kinase: TIIST44_01385, TIIST44_08490.
* Pyridoxine => Pyridoxine phosphate. ATP + Pyridoxine <=> ADP + Pyridoxine phosphate (R01909, EC 2.7.1.35). Catalysed by pyridoxine kinase: TIIST44_01385, TIIST44_08490.
* Pyridoxamine => Pyridoxamine phosphate. ATP + Pyridoxamine <=> ADP + Pyridoxamine phosphate (R02493, EC 2.7.1.35). Catalysed by pyridoxine kinase: TIIST44_01385, TIIST44_08490.

This pathway is Vitamin B6 metabolism - Cutibacterium acnes subsp. defendens ATCC 11828.
KEGG pathway pad00750
Class: Metabolism > Metabolism of cofactors and vitamins

Modules complete in this genome
* Pyridoxal phosphate biosynthesis, R5P + glyceraldehyde-3P + glutamine => pyridoxal-P (M00916)
